Alternate Carbon Metabolism in an organism or community that the file does not name
Subsystem of SRR9222021.asm1 (Gibbons-Lab/2021_microbiome_course_data), a genome-scale metabolic model of an organism or community that the file does not name. It holds 122 reactions and 100 genes.
The model file names no subsystems; reactions are grouped by the subsystem or pathway that their identifiers have in BiGG, VMH, KEGG or MetaCyc, so a group may be only a fragment of its pathway.

1. S-Propane-1,2-diol facilitated transport (12PPDt)
   (S)-Propane-1,2-diol [extracellular space] <=> (S)-Propane-1,2-diol [cytosol]
   Genes: k141_49_53

2. Lacaldehyde reductase (S-propane-1,2-diol forming) (LCARS), EC 1.1.1.77
   H+ + L-Lactaldehyde + NADH <=> (S)-Propane-1,2-diol + NAD+  (cytosol)
   Genes: k141_129_99 or k141_35_22

3. 1,3-propanediol dehydrogenase (13PPDH2)
   3-Hydroxypropanal + H+ + NADPH <=> 1,3-Propanediol + NADP+  (cytosol)
   Genes: k141_35_22

4. 2-dehydro-D-gluconate reductase (NADH) (2DGLCNRx)
   2-Dehydro-D-gluconate + H+ + NADH => D-Gluconate + NAD+  (cytosol)
   Genes: k141_51_75

5. 5-keto-D-gluconate 5-reductase (5DKGR)
   D-Gluconate + NAD+ <=> 5-Dehydro-D-gluconate + H+ + NADH  (cytosol)
   Genes: k141_24_22

6. 5-dehydro-D-gluconate reductase (5DGLCNR), EC 1.1.1.69
   5-Dehydro-D-gluconate + H+ + NADPH => D-Gluconate + NADP+  (cytosol)
   Genes: k141_24_22

7. L-idonate 5-dehydrogenase (IDOND), EC 1.1.1.264, 1.1.1.366
   5-Dehydro-D-gluconate + H+ + NADH <=> L-Idonate + NAD+  (cytosol)

8. 2-dehydro-D-gluconate reductase (NADPH) (2DGLCNRy), EC 1.1.1.215
   2-Dehydro-D-gluconate + H+ + NADPH => D-Gluconate + NADP+  (cytosol)
   Genes: k141_51_75

9. N-acetyl-D-glucosamine 1-phosphatase (periplasm) (ACGAM1PPpp), EC 3.1.3.10
   N-Acetyl-D-glucosamine 1-phosphate + H2O => N-Acetyl-D-glucosamine + Phosphate  (periplasm)

10. N-acetylmuramate 6-phosphate hydrolase (ACM6PH), EC 4.2.1.126
   N-acetylmuramate 6-phosphate + H2O => N-Acetyl-D-glucosamine 6-phosphate + D-Lactate  (cytosol)
   Genes: k141_129_81

11. N-acetylglucosamine-6-phosphate deacetylase (AGDC), EC 3.5.1.25
   N-Acetyl-D-glucosamine 6-phosphate + H2O => Acetate + D-Glucosamine 6-phosphate  (cytosol)
   Genes: k141_123_11 or k141_123_12

12. Glucosamine-6-phosphate deaminase (G6PDA), EC 3.5.99.6
   D-Glucosamine 6-phosphate + H2O => D-Fructose 6-phosphate + Ammonium  (cytosol)
   Genes: k141_121_31

13. D-fructose 6-phosphate phosphatase (F6PP)
   D-Fructose 6-phosphate + H2O => D-Fructose + Phosphate  (cytosol)
   Genes: k141_68_41

14. Hexokinase (D-fructose:ATP) (HEX7), EC 2.7.1.1, 2.7.1.4
   ATP + D-Fructose => ADP + D-Fructose 6-phosphate + H+  (cytosol)
   Genes: k141_128_27 or k141_51_65 or k141_88_29

15. Mannose-6-phosphate isomerase (MAN6PI), EC 5.3.1.8
   D-Mannose 6-phosphate <=> D-Fructose 6-phosphate  (cytosol)
   Genes: k141_128_6 or k141_84_68 or k141_88_38

16. Xylose isomerase (XYLI2), EC 5.3.1.5
   D-Glucose <=> D-Fructose  (cytosol)
   Genes: k141_75_43

17. N-Acetylneuraminate lyase (ACNML), EC 4.1.3.3
   N-Acetylneuraminate => N-Acetyl-D-mannosamine + Pyruvate  (cytosol)
   Genes: k141_51_66

18. Methylisocitrate lyase (MCITL2), EC 4.1.3.30
   Methylisocitrate <=> Pyruvate + Succinate  (cytosol)

19. 3-oxoacid CoA-transferase (Succinyl-CoA: 3-methylbutanoate) (OCOAT2r)
   3-Methylbutanoic acid + Succinyl-CoA <=> Isovaleryl-CoA + Succinate  (cytosol)
   Genes: k141_18_1

20. 3-Methylbutanoyl-CoA:(acceptor) 2,3-oxidoreductase (MBCOAi), EC 1.3.8.4, 1.3.8.7, 1.3.99.10
   FAD + Isovaleryl-CoA <=> 3-Methylbut-2-enoyl-CoA + FADH2  (cytosol)

21. Propanoyl-CoA: succinate CoA-transferase (PPCSCT), EC 2.8.3.1
   Propanoyl-CoA + Succinate => Propionate (n-C3:0) + Succinyl-CoA  (cytosol)
   Genes: k141_18_1

22. Acetate-CoA ligase (ADP-forming) (ACCOAL), EC 6.2.1.13
   ATP + CoA + Propionate (n-C3:0) => ADP + Phosphate + Propanoyl-CoA  (cytosol)
   Genes: k141_4_25

23. 2-methylcitrate synthase (MCITS), EC 2.3.3.5
   H2O + Oxaloacetate + Propanoyl-CoA => 2-Methylcitrate + CoA + H+  (cytosol)
   Genes: k141_91_30

24. 2-methylcitrate dehydratase (MCITD), EC 4.2.1.79
   2-Methylcitrate => Cis-2-Methylaconitate + H2O  (cytosol)

25. 2-methylisocitrate dehydratase (MICITDr), EC 4.2.1.99
   Cis-2-Methylaconitate + H2O <=> Methylisocitrate  (cytosol)
   Genes: k141_91_28

26. Phosphate acetyltransferase (PTA2), EC 2.3.1.222, 2.3.1.8
   Phosphate + Propanoyl-CoA => CoA + Propanoyl phosphate  (cytosol)
   Genes: k141_31_132 or k141_91_1

27. Propionate kinase (PPAKr), EC 2.7.2.15
   ADP + Propanoyl phosphate <=> ATP + Propionate (n-C3:0)  (cytosol)
   Genes: k141_31_131

28. Methylmalonyl-CoA mutase (MMM)
   Succinyl-CoA => (S)-Methylmalonyl-CoA  (cytosol)
   Genes: k141_129_91

29. Methylmalonyl-CoA decarboxylase (MMCD), EC 4.1.1.41, 4.1.1.9
   H+ + (S)-Methylmalonyl-CoA => CO2 + Propanoyl-CoA  (cytosol)
   Genes: k141_128_34

30. Methylmalonyl-CoA epimerase (MME), EC 5.1.99.1
   (R)-Methylmalonyl-CoA <=> (S)-Methylmalonyl-CoA  (cytosol)
   Genes: k141_128_33

31. Methylmalonyl-CoA mutase (MMM2), EC 5.4.99.2
   Succinyl-CoA => (R)-Methylmalonyl-CoA  (cytosol)
   Genes: k141_129_91 or (k141_129_91 and k141_129_92)

32. Alcohol dehydrogenase (methanol) (ALCD1), EC 1.1.1.244
   Methanol + NAD+ <=> Formaldehyde + H+ + NADH  (cytosol)
   Genes: k141_129_99

33. Alcohol dehydrogenase (glycerol) (ALCD19), EC 1.1.1.21, 1.1.1.72
   D-Glyceraldehyde + H+ + NADH <=> Glycerol + NAD+  (cytosol)
   Genes: k141_129_99 or k141_35_22

34. Glycerol kinase (GLYK), EC 2.7.1.30
   ATP + Glycerol => ADP + Glycerol 3-phosphate + H+  (cytosol)
   Genes: k141_75_152

35. Glycerol-3-phosphate dehydrogenase (NADP) (G3PD2), EC 1.1.1.94
   Glycerol 3-phosphate + NADP+ <=> Dihydroxyacetone phosphate + H+ + NADPH  (cytosol)
   Genes: k141_128_46

36. Alkaline phosphatase (ALKP), EC 3.1.3.1, 3.1.3.2
   Dihydroxyacetone phosphate + H2O => Dihydroxyacetone + Phosphate  (cytosol)
   Genes: k141_35_152

37. Dihydroxyacetone phosphotransferase (DHAPT), EC 2.7.1.121
   Dihydroxyacetone + Phosphoenolpyruvate => Dihydroxyacetone phosphate + Pyruvate  (cytosol)
   Genes: k141_35_134 or (k141_35_134 and k141_65_76)

38. Rhamnulose-1-phosphate aldolase (RMPA), EC 4.1.2.19
   L-Rhamnulose 1-phosphate <=> Dihydroxyacetone phosphate + L-Lactaldehyde  (cytosol)
   Genes: k141_35_66 or k141_35_69

39. Tagatose-bisphosphate aldolase (TGBPA), EC 4.1.2.40
   D-Tagatose 1,6-biphosphate <=> Dihydroxyacetone phosphate + Glyceraldehyde 3-phosphate  (cytosol)
   Genes: k141_123_112

40. Lactaldehyde dehydrogenase (LCADi), EC 1.2.1.22
   H2O + L-Lactaldehyde + NAD+ => 2 H+ + L-Lactate + NADH  (cytosol)
   Genes: k141_65_62

41. Alcohol dehydrogenase (butanol) (ALCD4), EC 1.1.1.-
   Butanol + NAD+ <=> Butanal + H+ + NADH  (cytosol)
   Genes: k141_35_22

42. Aldehyde dehydrogenase (butanal, NAD) (ALDD4)
   Butanal + H2O + NAD+ => Butyrate (n-C4:0) + 2 H+ + NADH  (cytosol)

43. Aldehyde dehydrogenase (phenylacetaldehyde, NAD) (ALDD19xr), EC 1.2.1.39, 1.2.1.5
   H2O + NAD+ + Phenylacetaldehyde <=> 2 H+ + NADH + Phenylacetic acid  (cytosol)
   Genes: k141_4_22

44. Phenylacetate-CoA ligase (PACCOAL), EC 6.2.1.30
   ATP + CoA + Phenylacetic acid => AMP + Phenylacetyl-CoA + Diphosphate  (cytosol)
   Genes: k141_68_22

45. Phenylacetyl-CoA thioesterase (PACOAT)
   H2O + Phenylacetyl-CoA => CoA + H+ + Phenylacetic acid  (cytosol)

46. Aldehyde dehydrogenase (propanal, NADP) (ALDD3y)
   H2O + NADP+ + Propanal => 2 H+ + NADPH + Propionate (n-C3:0)  (cytosol)
   Genes: k141_35_22

47. Altronate hydrolase (ALTRH), EC 4.2.1.7
   D-Altronate => 2-Dehydro-3-deoxy-D-gluconate + H2O  (cytosol)
   Genes: k141_51_9

48. 2-dehydro-3-deoxygluconokinase (DDGLK), EC 2.7.1.178, 2.7.1.45
   2-Dehydro-3-deoxy-D-gluconate + ATP => 2-Dehydro-3-deoxy-D-gluconate 6-phosphate + ADP + H+  (cytosol)
   Genes: k141_128_27 or k141_19_45

49. 3,5-cyclic-nucleotide phosphodiesterase (CDGUNPD)
   Cyclic diguanosine monophosphate + H2O => 5-Phosphoguanylyl(3->5)guanosine + H+  (cytosol)
   Genes: k141_127_38 or k141_25_146 or k141_51_12 or k141_51_2

50. 2,5-diketo-D-gluconate reductase (DKGLCNR1)
   2,5-diketo-D-gluconate + H+ + NADPH => 2-Dehydro-L-gulonate + NADP+  (cytosol)
   Genes: k141_125_20

51. 2-Dehydro-L-gulonate reductase to gluconate (NADH) (2DGULRGx)
   2-Dehydro-L-gulonate + H+ + NADH => D-Gluconate + NAD+  (cytosol)
   Genes: k141_51_75

52. 2-Dehydro-L-gulonate reductase to gluconate (NADPH) (2DGULRGy)
   2-Dehydro-L-gulonate + H+ + NADPH => D-Gluconate + NADP+  (cytosol)
   Genes: k141_51_75

53. 2-dehydro-L-gulonate reductase (NADH) (2DGULRx)
   2-Dehydro-L-gulonate + H+ + NADH => L-Idonate + NAD+  (cytosol)
   Genes: k141_51_75

54. 2-dehydro-L-gulonate reductase (NADPH) (2DGULRy)
   2-Dehydro-L-gulonate + H+ + NADPH => L-Idonate + NADP+  (cytosol)
   Genes: k141_51_75

55. 2,5-diketo-D-gluconate reductase (NADH) (DKGLCNR2x)
   2,5-diketo-D-gluconate + H+ + NADH => 5-Dehydro-D-gluconate + NAD+  (cytosol)
   Genes: k141_51_75

56. 2,5-diketo-D-gluconate reductase (NADPH) (DKGLCNR2y), EC 1.1.1.215
   2,5-diketo-D-gluconate + H+ + NADPH => 5-Dehydro-D-gluconate + NADP+  (cytosol)
   Genes: k141_51_75

57. Deoxyribokinase (DRBK), EC 2.7.1.15
   ATP + Deoxyribose => 2-Deoxy-D-ribose 5-phosphate + ADP + H+  (cytosol)
   Genes: k141_6_21

58. Deoxyribose-phosphate aldolase (DRPA), EC 4.1.2.4
   2-Deoxy-D-ribose 5-phosphate => Acetaldehyde + Glyceraldehyde 3-phosphate  (cytosol)
   Genes: k141_51_89

59. Aldehyde dehydrogenase (acetaldehyde, NAD) (ALDD2x), EC 1.2.1.3, 1.2.1.5
   Acetaldehyde + H2O + NAD+ => Acetate + 2 H+ + NADH  (cytosol)
   Genes: k141_4_22 or k141_65_62

60. Aldehyde dehydrogenase (acetaldehyde, NADP) (ALDD2y), EC 1.2.1.-, 1.2.1.4, 1.2.1.5
   Acetaldehyde + H2O + NADP+ => Acetate + 2 H+ + NADPH  (cytosol)
   Genes: k141_25_181 or k141_35_22

61. Phosphopentomutase 2 (deoxyribose) (PPM2), EC 5.4.2.7
   2-Deoxy-D-ribose 1-phosphate <=> 2-Deoxy-D-ribose 5-phosphate  (cytosol)

62. D(-)-tartrate dehydratase (DTARTD), EC 4.2.1.81
   D-tartrate => H2O + Oxaloacetate  (cytosol)
   Genes: k141_67_17

63. D-xylonate dehydratase (DXYLTD)
   D-Xylonate <=> 2-dehydro-3-deoxy-D-arabinonate + H2O  (cytosol)
   Genes: k141_18_103

64. Beta-fructofuranosidase (FFSD), EC 3.2.1.26
   H2O + Sucrose 6-phosphate => D-Fructose + D-Glucose 6-phosphate  (cytosol)
   Genes: k141_88_28

65. Phosphoglucomutase (PGMT), EC 5.4.2.2, 5.4.2.5, 5.4.2.8
   D-Glucose 1-phosphate <=> D-Glucose 6-phosphate  (cytosol)
   Genes: k141_128_48 or k141_25_69 or k141_31_55 or k141_94_6

66. Alpha,alpha-trehalose-phosphate synthase (UDP-forming) (TRE6PS), EC 2.4.1.15
   D-Glucose 6-phosphate + UDPglucose => H+ + Alpha,alpha'-Trehalose 6-phosphate + UDP  (cytosol)
   Genes: k141_65_135

67. Trehalose-6-phosphate hydrolase (TRE6PH), EC 3.2.1.122, 3.2.1.93
   H2O + Alpha,alpha'-Trehalose 6-phosphate => D-Glucose 6-phosphate + D-Glucose  (cytosol)
   Genes: k141_116_58 or k141_128_7

68. Trehalose-phosphatase (TRE6PP), EC 3.1.3.12
   H2O + Alpha,alpha'-Trehalose 6-phosphate => Phosphate + Trehalose  (cytosol)
   Genes: k141_31_131 or k141_65_135

69. Maltose trehalose isomerase (MTI), EC 5.4.99.16
   Trehalose <=> Maltose  (cytosol)
   Genes: k141_116_58

70. Amylomaltase (maltotriose) (AMALT1), EC 2.4.1.25
   Maltose + Maltotriose => D-Glucose + Maltotetraose  (cytosol)
   Genes: k141_116_26

71. Amylomaltase (maltotetraose) (AMALT2), EC 2.4.1.25
   Maltose + Maltotetraose => D-Glucose + Maltopentaose  (cytosol)
   Genes: k141_116_26

72. Amylomaltase (maltopentaose) (AMALT3), EC 2.4.1.25
   Maltose + Maltopentaose => D-Glucose + Maltohexaose  (cytosol)
   Genes: k141_116_26

73. Amylomaltase (maltohexaose) (AMALT4), EC 2.4.1.25
   Maltose + Maltohexaose => D-Glucose + Maltoheptaose  (cytosol)
   Genes: k141_116_26

74. Maltodextrin glucosidase (maltoheptaose) (MLTG5), EC 3.2.1.20
   H2O + Maltoheptaose => D-Glucose + Maltohexaose  (cytosol)
   Genes: k141_128_7 or k141_89_6

75. Maltodextrin glucosidase (maltohexaose) (MLTG4), EC 3.2.1.20
   H2O + Maltohexaose => D-Glucose + Maltopentaose  (cytosol)
   Genes: k141_128_7 or k141_89_6

76. Maltodextrin glucosidase (maltopentaose) (MLTG3), EC 3.2.1.20, 3.2.1.74
   H2O + Maltopentaose => D-Glucose + Maltotetraose  (cytosol)
   Genes: k141_128_7 or k141_89_6

77. Maltodextrin glucosidase (maltotetraose) (MLTG2)
   H2O + Maltotetraose => D-Glucose + Maltotriose  (cytosol)
   Genes: k141_128_7 or k141_89_6

78. Maltodextrin glucosidase (maltotriose) (MLTG1), EC 3.2.1.20
   H2O + Maltotriose => D-Glucose + Maltose  (cytosol)
   Genes: k141_128_7 or k141_89_6

79. Glycerol 2-phosphate phosphatase (periplasmic) (G2PPpp), EC 3.1.3.19
   Glycerol 2-phosphate + H2O => Glycerol + Phosphate  (periplasm)
   Genes: k141_35_152

80. Galactarate dehydratase (GALCTD), EC 4.2.1.42
   D-Galactarate => 5-Dehydro-4-deoxy-D-glucarate + H2O  (cytosol)
   Genes: k141_51_40 or k141_51_9

81. 5-dehydro-4-deoxyglucarate aldolase (GLCRAL), EC 4.1.2.20
   5-Dehydro-4-deoxy-D-glucarate => 2-Hydroxy-3-oxopropanoate + Pyruvate  (cytosol)

82. Hydroxypyruvate isomerase (HPYRI), EC 5.3.1.22
   Hydroxypyruvate <=> 2-Hydroxy-3-oxopropanoate  (cytosol)
   Genes: k141_39_130

83. Aldose-1-epimerase (GALM2pp), EC 5.1.3.3
   Beta D-Galactose => D-Galactose  (periplasm)
   Genes: k141_6_25

84. A-galactosidase (melibiose) (GALS3), EC 3.2.1.22
   H2O + Melibiose => D-Galactose + D-Glucose  (cytosol)
   Genes: k141_65_21 or k141_89_6

85. Galactokinase (GALKr), EC 2.7.1.6
   ATP + D-Galactose <=> ADP + Alpha-D-Galactose 1-phosphate + H+  (cytosol)
   Genes: k141_6_27

86. UDPglucose--hexose-1-phosphate uridylyltransferase (UGLT), EC 2.7.7.12
   Alpha-D-Galactose 1-phosphate + UDPglucose <=> D-Glucose 1-phosphate + UDPgalactose  (cytosol)

87. UDPglucose 4-epimerase (UDPG4E), EC 5.1.3.2
   UDPglucose <=> UDPgalactose  (cytosol)
   Genes: k141_105_9 or k141_35_130 or k141_39_90 or k141_75_144 or k141_84_55 or k141_91_84

88. Glucarate dehydratase (GLCRD), EC 4.2.1.40
   D-Glucarate => 5-Dehydro-4-deoxy-D-glucarate + H2O  (cytosol)
   Genes: k141_121_55

89. Glucuronate isomerase (D-glucuronate) (GUI1), EC 5.3.1.12
   D-Glucuronate <=> D-Fructuronate  (cytosol)
   Genes: k141_19_43

90. Mannonate oxidoreductase (MANAO), EC 1.1.1.57
   D-Mannonate + NAD+ <=> D-Fructuronate + H+ + NADH  (cytosol)

91. Glucuronate isomerase (D-galacturonate) (GUI2), EC 5.3.1.12
   D-Galacturonate <=> D-Tagaturonate  (cytosol)
   Genes: k141_19_43

92. Tagaturonate reductase (TAGURr), EC 1.1.1.58
   D-Altronate + NAD+ <=> H+ + NADH + D-Tagaturonate  (cytosol)
   Genes: k141_51_8

93. Hydroxypyruvate reductase (NADH) (HPYRRx), EC 1.1.1.26, 1.1.1.29, 1.1.1.81
   H+ + Hydroxypyruvate + NADH => (R)-Glycerate + NAD+  (cytosol)
   Genes: k141_105_6 or k141_25_17 or k141_35_85 or k141_51_75

94. Hydroxypyruvate reductase (NADPH) (HPYRRy), EC 1.1.1.79, 1.1.1.81
   H+ + Hydroxypyruvate + NADPH => (R)-Glycerate + NADP+  (cytosol)
   Genes: k141_51_75

95. Ketoinositol reductase (INOSR)
   2-Inosose + H+ + NADPH => Myo-Inositol + NADP+  (cytosol)
   Genes: k141_129_50 or k141_131_59

96. B-galactosidase (LACZ), EC 3.2.1.108, 3.2.1.23
   H2O + Lactose => D-Galactose + D-Glucose  (cytosol)
   Genes: k141_131_29 or k141_35_265 or k141_74_31

97. B-galactosidase (LACZpp), EC 3.2.1.108, 3.2.1.23
   H2O + Lactose => D-Galactose + D-Glucose  (periplasm)
   Genes: k141_4_76

98. Lyxose isomerase (LYXI), EC 5.3.1.-
   L-Lyxose => L-Xylulose  (cytosol)
   Genes: k141_35_68

99. L-xylulokinase (XYLK2), EC 2.7.1.53
   ATP + L-Xylulose => ADP + H+ + L-Xylulose 5-phosphate  (cytosol)

100. L-xylulose 5-phosphate 3-epimerase (X5PL3E), EC 5.-.-.-, 5.1.3.22
   L-Xylulose 5-phosphate => L-Ribulose 5-phosphate  (cytosol)

101. L-ribulose-phosphate 4-epimerase (RBP4E), EC 5.1.3.4
   L-Ribulose 5-phosphate <=> D-Xylulose 5-phosphate  (cytosol)
   Genes: k141_94_2

102. D-mannonate hydrolyase (MNNH), EC 4.2.1.8
   D-Mannonate => 2-Dehydro-3-deoxy-D-gluconate + H2O  (cytosol)
   Genes: k141_25_8

103. 2-Oxobutanoate formate lyase (OBTFL), EC 2.3.1.54
   2-Oxobutanoate + CoA => Formate + Propanoyl-CoA  (cytosol)
   Genes: k141_4_60 or k141_91_24 or (k141_4_59 and k141_4_60) or (k141_91_24 and k141_91_25)

104. Phosphofructokinase (PFK_2), EC 2.7.1.11, 2.7.1.144, 2.7.1.56
   ATP + D-Tagatose 6-phosphate => ADP + H+ + D-Tagatose 1,6-biphosphate  (cytosol)
   Genes: k141_116_100 or k141_39_57

105. Phosphoglycolate phosphatase (PGLYCP), EC 3.1.3.18
   2-Phosphoglycolate + H2O => Glycolate + Phosphate  (cytosol)
   Genes: k141_92_15

106. Glycolate oxidase (GLYCTO2)
   Glycolate + Ubiquinone-8 => Glyoxylate + Ubiquinol-8  (cytosol)

107. Glycine transaminase (GLYTA), EC 2.6.1.4, 2.6.1.44
   L-Glutamate + Glyoxylate => 2-Oxoglutarate + Glycine  (cytosol)
   Genes: k141_39_60

108. Phosphomannomutase (PMANM), EC 5.4.2.8
   D-Mannose 1-phosphate <=> D-Mannose 6-phosphate  (cytosol)
   Genes: k141_25_69 or k141_94_6

109. Mannose 6-phosphate phosphatase (MN6PP)
   H2O + D-Mannose 6-phosphate => D-Mannose + Phosphate  (cytosol)
   Genes: k141_68_41

110. Phosphopentomutase (PPM), EC 5.4.2.2, 5.4.2.7
   Alpha-D-Ribose 1-phosphate <=> Alpha-D-Ribose 5-phosphate  (cytosol)
   Genes: k141_25_69 or k141_94_6

111. Ribose 5-phosphate phosphatase (R5PPpp)
   H2O + Alpha-D-Ribose 5-phosphate => Phosphate + D-Ribose  (periplasm)
   Genes: k141_35_152

112. Ribokinase (RBK), EC 2.7.1.15
   ATP + D-Ribose => ADP + H+ + Alpha-D-Ribose 5-phosphate  (cytosol)
   Genes: k141_6_21

113. L-rhamnose isomerase (RMI), EC 5.3.1.14
   L-Rhamnose <=> L-Rhamnulose  (cytosol)
   Genes: k141_35_68

114. Rhamnulokinase (RMK), EC 2.7.1.5
   ATP + L-Rhamnulose => ADP + H+ + L-Rhamnulose 1-phosphate  (cytosol)
   Genes: k141_35_69

115. Sucrose hydrolyzing enzyme (SUCR), EC 2.4.1.10, 2.4.1.4, 2.4.1.9, 3.2.1.10, 3.2.1.20, 3.2.1.26, 3.2.1.48
   H2O + Sucrose => D-Fructose + D-Glucose  (cytosol)
   Genes: k141_128_7 or k141_88_28

116. Acyl-CoA dehydrogenase (pentanoyl-CoA) (VCOAD)
   FAD + Pentanoyl-CoA <=> FADH2 + Pent-2-enoyl-CoA  (cytosol)
   Genes: k141_129_59

117. Xylose isomerase (XYLI1), EC 5.3.1.5
   D-Xylose <=> D-Xylulose  (cytosol)
   Genes: k141_75_43

118. Xylulokinase (XYLK), EC 2.7.1.17
   ATP + D-Xylulose => ADP + H+ + D-Xylulose 5-phosphate  (cytosol)
   Genes: k141_75_42

119. Gamma-glutamyl-gamma aminobutyric acid dehydrogenase (GGGABADr), EC 1.2.1.-
   Gamma-glutamyl-gamma-butyraldehyde + H2O + NADP+ <=> Gamma-glutamyl-gamma aminobutyric acid + 2 H+ + NADPH  (cytosol)

120. Gamma-glutamyl-gamma-aminobutyric acid hydrolase (GGGABAH), EC 3.5.1.94
   Gamma-glutamyl-gamma aminobutyric acid + H2O => 4-Aminobutanoate + L-Glutamate  (cytosol)
   Genes: k141_121_67

121. Gamma glutamyl putrescine synthase (GGPTRCS), EC 6.3.1.11
   ATP + L-Glutamate + Putrescine => ADP + Gamma-glutamyl-putrescine + H+ + Phosphate  (cytosol)

122. Gamma glutamyl putrescine oxidase (GGPTRCO)
   Gamma-glutamyl-putrescine + H2O + O2 => Gamma-glutamyl-gamma-butyraldehyde + Hydrogen peroxide + Ammonium  (cytosol)
   Genes: k141_21_1

Genes: k141_49_53, k141_35_22, k141_51_75, k141_24_22, k141_4_25, k141_129_81, k141_51_66, k141_123_11, k141_123_12, k141_129_99, k141_4_22, k141_65_62, k141_25_181, k141_35_152, k141_51_9, k141_116_26, k141_127_38, k141_25_146, k141_51_12, k141_51_2, k141_128_27, k141_19_45, k141_35_134, k141_65_76, k141_125_20, k141_6_21, k141_51_89, k141_67_17, k141_18_103, k141_68_41, k141_88_28, k141_128_46, k141_121_31, k141_51_40, k141_6_27, k141_6_25, k141_65_21, k141_89_6, k141_121_67, k141_21_1, k141_121_55, k141_75_152, k141_39_60, k141_19_43, k141_51_65, k141_88_29, k141_39_130, k141_105_6, k141_25_17, k141_35_85, k141_129_50, k141_131_59, k141_131_29, k141_35_265, k141_74_31, k141_4_76, k141_35_68, k141_128_6, k141_84_68, k141_88_38, k141_91_30, k141_91_28, k141_128_7, k141_128_34, k141_128_33, k141_129_91, k141_129_92, k141_25_8, k141_116_58, k141_4_60, k141_91_24, k141_4_59, k141_91_25, k141_18_1, k141_68_22, k141_116_100, k141_39_57, k141_92_15, k141_128_48, k141_25_69, k141_31_55, k141_94_6, k141_31_131, k141_31_132, k141_91_1, k141_94_2, k141_35_69, k141_35_66, k141_51_8, k141_123_112, k141_65_135, k141_105_9, k141_35_130, k141_39_90, k141_75_144, k141_84_55, k141_91_84, k141_129_59, k141_75_43, k141_75_42